Citrate cycle (TCA cycle) in Carnobacterium maltaromaticum LMA28
Subsystem of KBase model GCF_000317975.2, a genome-scale metabolic model of Carnobacterium maltaromaticum LMA28. It holds 6 reactions and 5 genes.
The model file names no subsystems; reactions are grouped by the subsystem or pathway that their identifiers have in BiGG, VMH, KEGG or MetaCyc, so a group may be only a fragment of its pathway.

1. (S)-malate hydro-lyase (fumarate-forming), EC 4.2.1.2
   L-Malate <-> H2O + Fumarate  (cytosol)
   Genes: BN424_RS04985

2. Isocitrate:NADP+ oxidoreductase (decarboxylating), EC 1.1.1.42
   NADP + Isocitrate <-> NADPH + H+ + Oxalosuccinate  (cytosol)
   Genes: BN424_RS06385

3. oxalosuccinate carboxy-lyase (2-oxoglutarate-forming), EC 1.1.1.42, 4.1.1.-
   H+ + Oxalosuccinate -> CO2 + 2-Oxoglutarate  (cytosol)
   Genes: BN424_RS06385

4. isocitrate hydro-lyase (cis-aconitate-forming), EC 4.2.1.3
   Isocitrate <-> H2O + cis-Aconitate  (cytosol)
   Genes: BN424_RS06375

5. citrate hydro-lyase (cis-aconitate-forming), EC 4.2.1.3, 4.2.1.4
   Citrate <-> H2O + cis-Aconitate  (cytosol)
   Genes: BN424_RS06375

6. acetyl-CoA:oxaloacetate C-acetyltransferase (thioester-hydrolysing), EC 2.3.3.1, 2.3.3.16, 2.3.3.3
   H2O + Acetyl-CoA + Oxaloacetate -> CoA + H+ + Citrate  (cytosol)
   Genes: BN424_RS07985 and BN424_RS06380

Genes: BN424_RS06385, BN424_RS04985, BN424_RS06375, BN424_RS07985, BN424_RS06380